bin23.fa_assembly.RAST.mdl (vicru93/Community-scale-metabolic-modelling-in-AD): Transport, extracellular
Organism: an organism or community that the file does not name
6 reactions.
The model file names no subsystems; reactions are grouped by the subsystem or pathway that their identifiers have in BiGG, VMH, KEGG or MetaCyc, so a group may be only a fragment of its pathway.

1. acetate reversible transport via proton symport (rxn05488_c0), EC 2.A.1.13.-
   Acetate [extracellular space] + H+ [extracellular space] <-> Acetate [cytosol] + H+ [cytosol]
   MetaNetX MNXR95429

2. Methanol diffusion (rxn10570_c0)
   Methanol [extracellular space] <-> Methanol [cytosol]
   MetaNetX MNXR101464

3. sulfite transport via diffusion (extracellular to periplasm) (rxn09260_c0)
   Sulfite [cytosol] <-> Sulfite [extracellular space]
   MetaNetX MNXR104460

4. nitrite transport in via proton symport, reversible (rxn05625_c0)
   H+ [extracellular space] + Nitrite [extracellular space] -> H+ [cytosol] + Nitrite [cytosol]
   MetaNetX MNXR101984

5. calcium transport in/out via proton antiporter (rxn05514_c0), EC 2.A.19.-.-
   Ca2+ [extracellular space] + H+ [cytosol] -> Ca2+ [cytosol] + H+ [extracellular space]
   MetaNetX MNXR96437

6. potassium irreversible transport via proton symporter (rxn05595_c0), EC 2.A.37.-.-
   H+ [extracellular space] + K+ [extracellular space] -> H+ [cytosol] + K+ [cytosol]
   MetaNetX MNXR100951